One subsystem of Generic genome-scale metabolic model of Homo sapiens (saracardoso/Metabolic_Models), a genome-scale metabolic model of Homo sapiens: 232 reactions and 97 genes (part 2 of 2).

120. Cholestanetriol 26-Monooxygenase, EC 1.14.13.15
   5beta-cholestane-3alpha,7alpha,26-triol + NADP+ → 3alpha,7alpha-dihydroxy-5beta-cholestan-26-al + H+ + NADPH  (mitochondria)
   Genes: CYP27A1
   Evidence: PMID 1708392, 9660774

121. HMR_1693, EC 1.14.13.15
   3alpha,7alpha-dihydroxy-5beta-cholestan-26-al + NADPH + O2 → 3alpha,7alpha-dihydroxy-5beta-cholestanate + H2O + NADP+  (mitochondria)
   Genes: CYP27A1
   Evidence: PMID 1708392, 9660774

122. RE1807, EC 1.14.13.67
   3alpha,7alpha-dihydroxy-5beta-cholestan-26-al + H2O + NADP+ ⇌ 3alpha,7alpha-dihydroxy-5beta-cholestanate + 2 H+ + NADPH  (mitochondria)
   Genes: CYP27A1
   Evidence: PMID 9660774

123. RE1804M, EC 1.5.3.11
   5beta-cholestane-3alpha,7alpha,26-triol + NAD+ ⇌ 3alpha,7alpha-dihydroxy-5beta-cholestan-26-al + H+ + NADH  (mitochondria)
   Genes: CYP27A1
   Evidence: PMID 9660774

124. 5-Beta-Cytochrome P450, Family 27, Subfamily A, Polypeptide 1, EC 1.14.13.15
   5beta-cholestane-3alpha,7alpha,26-triol + H+ + NADPH + O2 → 3alpha,7alpha-dihydroxy-5beta-cholestan-26-al + 2 H2O + NADP+  (mitochondria)
   Genes: CYP27A1

125. HMR_1687, EC 1.14.13.15
   5beta-cholestane-3alpha,7alpha-diol + H+ + NADPH + O2 → 5beta-cholestane-3alpha,7alpha,27-triol + H2O + NADP+  (mitochondria)
   Genes: CYP27A1
   Evidence: PMID 11454857

126. HMR_1689, EC 1.14.13.15
   5beta-cholestane-3alpha,7alpha,27-triol + NAD+ → 3alpha,7alpha-dihydroxy-5beta-cholestan-27-al + H+ + NADH  (mitochondria)
   Genes: CYP27A1
   Evidence: PMID 9660774

127. HMR_1691, EC 1.14.13.15
   3alpha,7alpha-dihydroxy-5beta-cholestan-27-al + H2O + NADP+ → 3alpha,7alpha-dihydroxy-5beta-cholestanate + 2 H+ + NADPH  (mitochondria)
   Genes: CYP27A1
   Evidence: PMID 9660774

128. HMR_1699, EC 6.2.1.28, 6.2.1.7
   3alpha,7alpha-dihydroxy-5beta-cholestanate + ATP + CoA → 25(R)DHCA-CoA + AMP + PPi  (endoplasmic reticulum)
   Genes: SLC27A5 or SLC27A2
   Evidence: PMID 10198260, 12543708, 3183523

129. HMR_1700, EC 6.2.1.28, 6.2.1.7
   3alpha,7alpha-dihydroxy-5beta-cholestanate + ATP + CoA → 25(R)DHCA-CoA + AMP + PPi  (peroxisome)
   Genes: SLC27A5 or SLC27A2
   Evidence: PMID 10198260, 12543708, 3183523

130. HMR_1703, EC 5.1.99.4
   25(R)DHCA-CoA ⇌ 25(S)DHCA-CoA  (peroxisome)
   Genes: AMACR
   Evidence: PMID 7649182, 11060344, 10655068

131. HMR_1704, EC 1.17.99.3
   25(S)DHCA-CoA + O2 → 3alpha,7alpha-dihydroxy-5beta-cholest-24-enoyl-CoA + H2O2  (peroxisome)
   Genes: ACOX2
   Evidence: PMID 8943006, 8387517

132. 3Alpha, 7Alpha, 12Alpha-Trihydroxy-5Beta-Cholest-24-Enoyl Coenzyme A Hydratase, EC 4.2.1.107
   3alpha,7alpha-dihydroxy-5beta-cholest-24-enoyl-CoA + H2O → (24R,25R)3alpha,7alpha,24-trihydroxy-5beta-cholestanoyl-CoA  (peroxisome)
   Genes: ACAA1 and EHHADH and HSD17B4
   Evidence: PMID 8902629

133. HMR_1708, EC 4.2.1.107
   (24R,25R)3alpha,7alpha,24-trihydroxy-5beta-cholestanoyl-CoA + NAD+ → 3alpha,7alpha-dihydroxy-24-oxo-5beta-cholestanoyl coa + H+ + NADH  (peroxisome)
   Genes: ACAA1 and EHHADH and HSD17B4
   Evidence: PMID 8902629

134. HMR_1710, EC 2.3.1.176, 2.3.1.154
   3alpha,7alpha-dihydroxy-24-oxo-5beta-cholestanoyl coa + CoA → chenodeoxycholoyl-CoA + propanoyl-CoA  (peroxisome)
   Genes: ACAA1 or SCP2 or MYO5B
   Evidence: PMID 1703300, 10706581

135. HMR_1720, EC 2.3.1.65
   chenodeoxycholoyl-CoA + taurine → CoA + taurochenodeoxycholate  (peroxisome)
   Genes: BAAT
   Evidence: PMID 12810727, 6884990

136. Bile Acid Coenzyme A: Amino Acid N-Acyltransferase, EC 2.3.1.65
   chenodeoxycholoyl-CoA + glycine → CoA + glycochenodeoxycholate  (peroxisome)
   Genes: BAAT

137. Hydroxysteroid (17-Beta) Dehydrogenase 4
   (24R,25R)3alpha,7alpha,24-trihydroxy-5beta-cholestanoyl-CoA + 2 H+ + 2 NADPH + O2 → 3alpha,7alpha-dihydroxy-5beta-cholest-24-enoyl-CoA + 3 H2O + 2 NADP+  (peroxisome)
   Genes: HSD17B4

138. Acyl-Coenzyme A Oxidase 2, Branched Chain, EC 1.3.3.6
   3alpha,7alpha-dihydroxy-5beta-cholest-24-enoyl-CoA + FADH2 + 0.5 O2 → (24R,25R)3alpha,7alpha,24-trihydroxy-5beta-cholestanoyl-CoA + FAD  (peroxisome)
   Genes: ACOX2
   Evidence: PMID 11181649

139. Peroxisomal Thiolase 2, EC 2.7.7.4
   7 3alpha,7alpha-dihydroxy-5beta-cholest-24-enoyl-CoA + 3 CO2 + 8 CoA + 2 H2O → 8 propanoyl-CoA + 7 Chenodeoxyglycocholoyl Coenzyme A  (peroxisome)
   Genes: SCP2
   Evidence: PMID 1703300

140. Bile Acid Coenzyme A: Amino Acid N-Acyltransferase, EC 2.3.1.65
   glycine + Chenodeoxyglycocholoyl Coenzyme A → CoA + glycochenodeoxycholate  (peroxisome)
   Genes: BAAT

141. Alpha-Methylacyl Coenzyme A Racemase (Reductase), EC 5.1.99.4
   25(R)DHCA-CoA + 0.5 O2 → 3alpha,7alpha-dihydroxy-5beta-cholest-24-enoyl-CoA + H2O  (peroxisome)
   Genes: AMACR

142. Propionyl Coenzyme A C2-Trimethyltridecanoyltransferase, EC 2.3.1.154
   25(R)DHCA-CoA + CoA + O2 → chenodeoxycholoyl-CoA + H2O + propanoyl-CoA  (peroxisome)
   Genes: SCP2
   Evidence: PMID 10706581

143. HMR_1727, EC 6.2.1.7
   AMP + chenodeoxycholoyl-CoA + PPi ⇌ ATP + chenodiol + CoA  (endoplasmic reticulum)
   Genes: SLC27A5 or SLC27A2
   Evidence: PMID 10749848, 10884298, 15026425, 438652, 6173037

144. Cholesterol 24-Hydroxylase, EC 1.14.13.98
   cholesterol + H+ + NADPH + O2 → 24-hydroxycholesterol + H2O + NADP+  (cytosol)
   Genes: CYP46A1
   Evidence: PMID 14640697, 10377398

145. 24-Hydroxycholesterol 7Alpha-Hydroxylase, EC 1.14.13.99
   24-hydroxycholesterol + H+ + NADPH + O2 → cholest-5-ene-3beta,7alpha,24(S)-triol + H2O + NADP+  (cytosol)
   Genes: CYP39A1
   Evidence: PMID 10748047

146. Cholest-5-Ene-3Beta, 7Alpha-Diol 3Beta-Dehydrogenase, EC 1.1.1.181
   cholest-5-ene-3beta,7alpha,24(S)-triol + NAD+ → 4-cholesten-7alpha,24(S)-diol-3-one + H+ + NADH  (cytosol)
   Genes: HSD3B7
   Evidence: PMID 12679481, 11067870

147. 7Alpha-Hydroxycholest-4-En-3-One 12Alpha-Hydroxylase, EC 1.14.13.95
   4-cholesten-7alpha,24(S)-diol-3-one + H+ + NADPH + O2 → 4-cholesten-7alpha,12alpha,24(S)-triol-3-one + H2O + NADP+  (cytosol)
   Genes: CYP8B1
   Evidence: PMID 10051404

148. Delta4-3-Oxosteroid 5Beta-Reductase, EC 1.3.1.3
   4-cholesten-7alpha,12alpha,24(S)-triol-3-one + H+ + NADPH → 5beta-cholestan-7alpha,12alpha,24(S)-triol-3-one + NADP+  (cytosol)
   Genes: AKR1D1
   Evidence: PMID 7508385

149. 3Alpha-Hydroxysteroid 3-Dehydrogenase (Si-Specific), EC 1.1.1.50
   5beta-cholestan-7alpha,12alpha,24(S)-triol-3-one + H+ + NADPH → 5beta-cholestan-3alpha,7alpha,12alpha,24(S)-tetrol + NADP+  (cytosol)
   Genes: AKR1C4
   Evidence: PMID 11158055

150. Delta4-3-Oxosteroid 5Beta-Reductase, EC 1.3.1.3
   4-cholesten-7alpha,24(S)-diol-3-one + H+ + NADPH → 5beta-cholestan-7alpha,24(S)-diol-3-one + NADP+  (cytosol)
   Genes: AKR1D1
   Evidence: PMID 7508385

151. 3Alpha-Hydroxysteroid 3-Dehydrogenase (Si-Specific), EC 1.1.1.50
   5beta-cholestan-7alpha,24(S)-diol-3-one + H+ + NADPH → 5beta-cholestan-3alpha,7alpha,24(S)-triol + NADP+  (cytosol)
   Genes: AKR1C4
   Evidence: PMID 11158055

152. Cholestanetriol 26-Monooxygenase, EC 1.14.13.15
   5beta-cholestan-3alpha,7alpha,12alpha,24(S)-tetrol + H+ + NADPH + O2 → 5beta-cholestan-3alpha,7alpha,12alpha,24(S),27-pentol + H2O + NADP+  (mitochondria)
   Genes: CYP27A1
   Evidence: PMID 1708392, 2019602, 9660774

153. Cholestanetriol 26-Monooxygenase, EC 1.14.13.15
   5beta-cholestan-3alpha,7alpha,12alpha,24(S),27-pentol + H+ + NADPH + O2 → 3alpha,7alpha,12alpha,24(S)-tetrahydroxy-5beta-cholestan-27-al + 2 H2O + NADP+  (mitochondria)
   Genes: CYP27A1
   Evidence: PMID 1708392, 9660774

154. Cholestanetriol 26-Monooxygenase, EC 1.14.13.15
   3alpha,7alpha,12alpha,24(S)-tetrahydroxy-5beta-cholestan-27-al + NADPH + O2 → H2O + NADP+ + tetraHCA  (mitochondria)
   Genes: CYP27A1
   Evidence: PMID 1708392, 9660774

155. Cholestanetriol 26-Monooxygenase, EC 1.14.13.15
   5beta-cholestan-3alpha,7alpha,24(S)-triol + H+ + NADPH + O2 → 5beta-cholestan-3alpha,7alpha,24(S),27-tetrol + H2O + NADP+  (mitochondria)
   Genes: CYP27A1
   Evidence: PMID 1708392, 2019602, 9660774

156. Cholestanetriol 26-Monooxygenase, EC 1.14.13.15
   5beta-cholestan-3alpha,7alpha,24(S),27-tetrol + H+ + NADPH + O2 → 3alpha,7alpha,24(S)-trihydroxy-5beta-cholestan-27-al + 2 H2O + NADP+  (mitochondria)
   Genes: CYP27A1
   Evidence: PMID 1708392, 9660774

157. Cholestanetriol 26-Monooxygenase, EC 1.14.13.15
   3alpha,7alpha,24(S)-trihydroxy-5beta-cholestan-27-al + NADPH + O2 → 3,7,24THCA + H2O + NADP+  (mitochondria)
   Genes: CYP27A1
   Evidence: PMID 1708392, 9660774

158. Cholate Coenzyme A Ligase, EC 6.2.1.7
   ATP + CoA + tetraHCA → 25(R)TetraHCA-CoA + AMP + PPi  (cytosol)
   Genes: SLC27A5 or SLC27A2
   Evidence: PMID 10479480, 10749848, 11980911

159. Cholate Coenzyme A Ligase, EC 6.2.1.7
   3,7,24THCA + ATP + CoA → 3,7,24THCA-CoA + AMP + PPi  (cytosol)
   Genes: SLC27A5 or SLC27A2
   Evidence: PMID 10479480, 10749848, 11980911

160. Alpha-Methylacyl Coenzyme A Racemase, EC 5.1.99.4
   25(R)TetraHCA-CoA → (24R,25R)3alpha,7alpha,12alpha,24-tetrahydroxy-5beta-cholestanoyl-CoA  (peroxisome)
   Genes: AMACR
   Evidence: PMID 7649182, 11060344, 10655068

161. Alpha-Methylacyl Coenzyme A Racemase, EC 5.1.99.4
   3,7,24THCA-CoA → (24R,25R)3alpha,7alpha,24-trihydroxy-5beta-cholestanoyl-CoA  (peroxisome)
   Genes: AMACR
   Evidence: PMID 7649182, 11060344, 10655068

162. Cholestanetriol 26-Monooxygenase, EC 1.14.13.15
   cholesterol + H+ + NADPH + O2 → 27-hydroxycholesterol + H2O + NADP+  (mitochondria)
   Genes: CYP27A1
   Evidence: PMID 1708392

163. 25/26-Hydroxycholesterol 7Alpha-Hydroxylase, EC 1.14.13.100
   27-hydroxycholesterol + H+ + NADPH + O2 → cholest-5-ene-3beta,7alpha,27-triol + H2O + NADP+  (cytosol)
   Genes: CYP7B1
   Evidence: PMID 10588945

164. Cholest-5-Ene-3Beta, 7Alpha-Diol 3Beta-Dehydrogenase, EC 1.1.1.181
   cholest-5-ene-3beta,7alpha,27-triol + NAD+ → 4-cholesten-7alpha,27-diol-3-one + H+ + NADH  (cytosol)
   Genes: HSD3B7
   Evidence: PMID 12679481, 11067870

165. 7Alpha-Hydroxycholest-4-En-3-One 12Alpha-Hydroxylase, EC 1.14.13.95
   4-cholesten-7alpha,27-diol-3-one + H+ + NADPH + O2 → 4-cholesten-7alpha,12alpha,27-triol-3-one + H2O + NADP+  (cytosol)
   Genes: CYP8B1
   Evidence: PMID 10051404

166. Delta4-3-Oxosteroid 5Beta-Reductase, EC 1.3.1.3
   4-cholesten-7alpha,12alpha,27-triol-3-one + H+ + NADPH → 5beta-cholestan-7alpha,12alpha,27-triol-3-one + NADP+  (cytosol)
   Genes: AKR1D1
   Evidence: PMID 7508385

167. 3Alpha-Hydroxysteroid 3-Dehydrogenase (Si-Specific), EC 1.1.1.50
   5beta-cholestan-7alpha,12alpha,27-triol-3-one + H+ + NADPH → 5beta-cholestane-3alpha,7alpha,12alpha,26-tetrol + NADP+  (cytosol)
   Genes: AKR1C4
   Evidence: PMID 11158055

168. Delta4-3-Oxosteroid 5Beta-Reductase, EC 1.3.1.3
   4-cholesten-7alpha,27-diol-3-one + H+ + NADPH → 5beta-cholestan-7alpha,27-diol-3-one + NADP+  (cytosol)
   Genes: AKR1D1
   Evidence: PMID 7508385

169. 3Alpha-Hydroxysteroid 3-Dehydrogenase (Si-Specific), EC 1.1.1.50
   5beta-cholestan-7alpha,27-diol-3-one + H+ + NADPH → 5beta-cholestane-3alpha,7alpha,26-triol + NADP+  (cytosol)
   Genes: AKR1C4
   Evidence: PMID 11158055

170. HMR_1776, EC 1.14.99.38
   cholesterol + H+ + NADPH + O2 → 25-hydroxycholesterol + H2O + NADP+  (endoplasmic reticulum)
   Genes: CH25H
   Evidence: PMID 9852097

171. HMR_1777, EC 1.14.13.100
   25-hydroxycholesterol + H+ + NADPH + O2 → cholest-5-ene-3beta,7alpha,25-triol + H2O + NADP+  (endoplasmic reticulum)
   Genes: CYP7B1
   Evidence: PMID 10588945

172. Cholesterol 25-Hydroxylase, EC 1.14.99.38
   cholesterol + H+ + NADPH + O2 → 20-hydroxycholesterol + H2O + NADP+  (endoplasmic reticulum)
   Genes: CH25H
   Evidence: PMID 9852097

173. 3Beta-Hydroxy-Delta5-Steroid Dehydrogenase, EC 1.1.1.145, 5.3.3.1
   20-hydroxycholesterol + NAD+ → 7alpha-hydroxycholest-4-en-3-one + H+ + NADH  (endoplasmic reticulum)
   Genes: HSD3B1 or HSD3B2
   Evidence: PMID 11067870, 11454857, 10599696, 1401999

174. HMR_1784, EC 1.14.99.38
   cholesterol + H+ + NADPH + O2 → 26-hydroxycholesterol + H2O + NADP+  (mitochondria)
   Genes: CH25H
   Evidence: PMID 9852097

175. RE2814, EC 3.5.1.14
   26-hydroxycholesterol + NAD+ ⇌ H+ + NADH + 7alpha-hydroxycholest-4-en-3-one  (mitochondria)

176. Steroid Delta-Isomerase, EC 5.3.3.1
   NAD+ + 20-hydroxycholesterol ⇌ H+ + NADH + 7alpha-hydroxycholest-4-en-3-one  (mitochondria)
   Genes: HSD3B1 or HSD3B2
   Evidence: PMID 10599696, 11067870, 11454857, 1401999

177. 3Alpha-Hydroxysteroid 3-Dehydrogenase (Si-Specific), EC 1.1.1.50
   5beta-cholestane-3alpha,7alpha-diol + 2 NADP+ ⇌ 2 H+ + 2 NADPH + 7alpha-hydroxycholest-4-en-3-one  (mitochondria)
   Evidence: PMID 11454857

178. Cholesterol 25-Hydroxylase, EC 1.14.99.38
   cholesterol + H+ + NADPH + O2 → 26-hydroxycholesterol + H2O + NADP+  (endoplasmic reticulum)
   Genes: CH25H
   Evidence: PMID 9852097

179. HMR_1787
   26-hydroxycholesterol + NAD+ → 7alpha-hydroxycholest-4-en-3-one + H+ + NADH  (endoplasmic reticulum)

180. Oxysterol 7Alpha-Hydroxylase, EC 1.14.13.17
   26-hydroxycholesterol + H+ + NADPH + O2 → H2O + NADP+ + cholest-5-ene-3beta,7alpha,27-triol  (endoplasmic reticulum)
   Genes: CYP7B1

181. Cholesterol 25-Hydroxylase, EC 1.14.99.38
   cholesterol + H+ + NADPH + O2 → 26-hydroxycholesterol + H2O + NADP+  (cytosol)
   Genes: CH25H
   Evidence: PMID 9852097

182. HMR_1797, EC 1.14.13.-
   26-hydroxycholesterol + H+ + NADPH + O2 → cholest-5-ene-3beta,7alpha,27-triol + H2O + NADP+  (cytosol)
   Genes: CYP2E1 or CYP27A1
   Evidence: PMID 11181760, 11067870, 11454857

183. HMR_1810, EC 1.14.13.67
   5beta-cholestan-3alpha,7alpha,12alpha-triol + H+ + NADPH + O2 → 5beta-cholestane-3alpha,7alpha,12alpha,25-tetrol + H2O + NADP+  (endoplasmic reticulum)
   Genes: CYP3A4
   Evidence: PMID 11454857, 9931427, 10706592

184. HMR_1811, EC 1.14.13.15
   5beta-cholestane-3alpha,7alpha,12alpha,25-tetrol + H+ + NADPH + O2 → 5beta-cholestane-3alpha,7alpha,12alpha,24s,25-pentol + H2O + NADP+  (endoplasmic reticulum)
   Genes: CYP27A1
   Evidence: PMID 11454857

185. HMR_1813, EC 1.1.1.-
   3alpha,7alpha,12alpha,25-tetrahydroxy-5beta-cholestane-24-one + H+ + NADPH ⇌ 5beta-cholestane-3alpha,7alpha,12alpha,24s,25-pentol + NADP+  (endoplasmic reticulum)
   Genes: HSD17B14 or HSD3B7 or DHRS2 or HTATIP2 or RDH10 or MDH1B or RDH12 or CBR4 or CTBP1 or RDH13 or BDH2 or HSD11B1L or SDR9C7 or SDR16C5 or HSD11B2 or SDR42E2 or SDR42E1 or WWOX or AKR1C1 or ADH5 or AKR1B10 or HSD17B11 or AKR1C4 or HSD17B8 or AKR1B15 or RDH14
   Evidence: PMID 9931427, 10706592

186. HMR_1831, EC 1.14.13.17
   cholate + H2O + NADP+ → 3alpha,12alpha-dihydroxy-5beta-cholanate + H+ + NADPH + O2  (endoplasmic reticulum)
   Genes: CYP7A1
   Evidence: PMID 12393855, 11344576

187. HMR_1833, EC 6.2.1.7
   3alpha,12alpha-dihydroxy-5beta-cholanate + ATP + CoA ⇌ AMP + deoxycholoyl-CoA + PPi  (endoplasmic reticulum)
   Genes: SLC27A5 or SLC27A2
   Evidence: PMID 6639941

188. UDP-Glucuronosyltransferase (UGT) ER (deoxycholic acid), EC 2.4.1.17
   3alpha,12alpha-dihydroxy-5beta-cholanate + UDP-glucuronate → UDP + Deoxycholic acid-24glucuronide, CDA-24G  (endoplasmic reticulum)
   Genes: UGT2B7 or UGT2A1
   Evidence: PMID 23756265, 21995321

189. UDP-Glucuronosyltransferase (UGT) ER (deoxycholic acid), EC 2.4.1.17
   3alpha,12alpha-dihydroxy-5beta-cholanate + UDP-glucuronate → UDP + Deoxycholic acid-3glucuronide, CDA-3G  (endoplasmic reticulum)
   Genes: UGT2B7 or UGT2A1
   Evidence: PMID 23756265, 21995321

190. HMR_1840, EC 1.14.13.95
   H+ + lithocholate + NADPH + O2 → 3alpha,12alpha-dihydroxy-5beta-cholanate + H2O + NADP+  (endoplasmic reticulum)
   Genes: CYP8B1
   Evidence: PMID 11980911

191. HMR_1842, EC 6.2.1.-, 2.3.1.65
   AMP + H+ + PPi + taurolithocholate ⇌ ATP + lithocholate + taurine  (peroxisome)
   Genes: BAAT
   Evidence: PMID 11980911, 11980911

192. HMR_1846, EC 2.8.2.14
   glycolithocholate + PAPS → H+ + PAP + sulfoglycolithocholate  (cytosol)
   Genes: SULT2A1

193. HMR_3908, EC 1.13.11.20
   cysteine + O2 → 3-sulfinoalanine + 2 H+  (cytosol)
   Genes: CDO1
   Evidence: PMID 7524679

194. HMR_3910, EC 4.1.1.15, 4.1.1.29
   3-sulfinoalanine + 2 H+ → CO2 + hypotaurine  (cytosol)
   Genes: GAD1 or GAD2 or CSAD
   Evidence: PMID 1516767, 6128735, 6956856

195. HMR_8063
   2 3-sulfinoalanine + 2 H+ + O2 → 2 L-cysteate  (cytosol)

196. HMR_8065, EC 4.1.1.15, 4.1.1.29
   H+ + L-cysteate → CO2 + taurine  (cytosol)
   Genes: GAD1 or GAD2 or CSAD

197. HMR_4679, EC 1.13.11.19
   cysteamine + O2 → H+ + hypotaurine  (cytosol)
   Genes: ADO
   Evidence: PMID 17153586, 17581819, 3657558

198. HMR_8064
   2 3-sulfinoalanine + 2 H+ + O2 → 2 L-cysteate  (mitochondria)

199. Cytochrome P450, Family 46, Subfamily A, Polypeptide 1, EC 1.14.13.98
   cholesterol + H+ + NADPH + O2 → H2O + NADP+ + 24-hydroxycholesterol  (endoplasmic reticulum)
   Genes: CYP46A1

200. Oxysterol 7-Alpha-Hydroxylase, EC 1.14.13.15
   H+ + NADPH + O2 + 24-hydroxycholesterol → H2O + NADP+ + cholest-5-ene-3beta,7alpha,24(S)-triol  (endoplasmic reticulum)
   Genes: CYP39A1

201. Formation of 7-Ketolithocholate
   H+ + NADPH + O2 + Chenodeoxycholate → 2 H2O + NADP+ + 7-Ketolithocholate  (cytosol)
   Evidence: PMID 11344576, 6631218

202. Formation of Ursodeoxycholate
   H+ + NADPH + 7-Ketolithocholate → NADP+ + ursodeoxycholate  (cytosol)
   Evidence: PMID 11344576, 6631218

203. Formation of Ursodeoxycholyl Coa
   ATP + CoA + ursodeoxycholate → AMP + PPi + Ursodeoxycholyl Coenzyme A  (cytosol)
   Evidence: PMID 11344576, 6631218

204. Ursodeoxycholic acid sulfotransferase, EC 2.8.2.14
   PAPS + ursodeoxycholate → H+ + PAP + Ursodeoxycholic acid 3-sulfate  (cytosol)
   Genes: SULT2A1
   Evidence: PMID 16949895, 19131563, 25210150

205. HMR_10128
   ATP + CoA + ursodeoxycholate → AMP + PPi + ursodeoxycholoyl-CoA  (cytosol)

206. HMR_10129
   H2O + ursodeoxycholoyl-CoA → CoA + H+ + ursodeoxycholate  (cytosol)

207. 3-dehydro-chenodehydroxycholic acid formation, EC 1.14.13.97
   H+ + NADPH + O2 + Chenodeoxycholate → 2 H2O + NADP+ + 3-Dehydrochenodeoxychollyc acid; 7oxo-3alpha-hydroxy-5beta-cholan-24-oic acid  (cytosol)
   Genes: CYP3A4
   Evidence: PMID 15708356, 17263554

208. UDP-Glucuronosyltransferase (UGT) (cholic acid), EC 2.4.1.17
   cholate + UDP-glucuronate → UDP + Cholic acid-24glucuronide, CA-24G  (endoplasmic reticulum)
   Genes: UGT2A1
   Evidence: PMID 10529008, 8244999, 21995321, 23756265

209. UDP-Glucuronosyltransferase (UGT) cytosolic (chenodeoxycholic acid), EC 2.4.1.17
   UDP-glucuronate + Chenodeoxycholate → UDP + Chenodeoxycholic acid-24glucuronide, CDCA-24G  (cytosol)
   Genes: UGT2A3 or UGT2A1 or UGT1A3
   Evidence: PMID 17058234, 23756265, 25210150

210. UDP-Glucuronosyltransferase (UGT) (chenodeoxycholic acid), EC 2.4.1.17
   UDP-glucuronate + Chenodeoxycholate → UDP + Chenodeoxycholic acid-24glucuronide, CDCA-24G  (endoplasmic reticulum)
   Genes: UGT2A3 or UGT2A1 or UGT1A3
   Evidence: PMID 17058234, 23756265, 25210150

211. UDP-Glucuronosyltransferase (UGT) cytosolic (chenodeoxycholic acid), EC 2.4.1.17
   UDP-glucuronate + Chenodeoxycholate → UDP + Chenodeoxycholic acid-3glucuronide, CDCA-3G  (cytosol)
   Genes: UGT2A3 or UGT2B7 or UGT2A1
   Evidence: PMID 17058234, 23756265, 25210150, 16749861, 10529008

212. UDP-Glucuronosyltransferase (UGT) ER (chenodeoxycholic acid), EC 2.4.1.17
   UDP-glucuronate + Chenodeoxycholate → UDP + Chenodeoxycholic acid-3glucuronide, CDCA-3G  (endoplasmic reticulum)
   Genes: UGT2A3 or UGT2B7 or UGT2A1
   Evidence: PMID 17058234, 23756265, 25210150, 16749861, 10529008

213. Chenodeoxycholic acid 6alpha-hydroxylase, EC 1.14.13.97
   H+ + NADPH + O2 + Chenodeoxycholate → H2O + NADP+ + Hyocholic acid; gamma-Muricholate  (cytosol)
   Genes: CYP3A4
   Evidence: PMID 10216279, 17263554

214. UDP-Glucuronosyltransferase (UGT) cytosolic (hyocholic acid), EC 2.4.1.17
   UDP-glucuronate + Hyocholic acid; gamma-Muricholate → UDP + Hyocholic acid-24glucuronide, HCA-24G  (cytosol)
   Genes: UGT2A3 or UGT2B7 or UGT2A1
   Evidence: PMID 10529008, 8244999, 21995321, 23756265

215. UDP-Glucuronosyltransferase (UGT) cytosolic (hyocholic acid), EC 2.4.1.17
   UDP-glucuronate + Hyocholic acid; gamma-Muricholate → UDP + Hyocholic acid-6glucuronide, HCA-6G  (cytosol)
   Genes: UGT2B4 or UGT2B7
   Evidence: PMID 10529008, 8244999, 23756265

216. UDP-Glucuronosyltransferase (UGT) (hyocholic acid), EC 2.4.1.17
   UDP-glucuronate + Hyocholic acid; gamma-Muricholate → UDP + Hyocholic acid-24glucuronide, HCA-24G  (endoplasmic reticulum)
   Genes: UGT2A3 or UGT2B7 or UGT2A1
   Evidence: PMID 10529008, 8244999, 21995321, 23756265

217. UDP-Glucuronosyltransferase (UGT) ER (hyocholic acid), EC 2.4.1.17
   UDP-glucuronate + Hyocholic acid; gamma-Muricholate → UDP + Hyocholic acid-6glucuronide, HCA-6G  (endoplasmic reticulum)
   Genes: UGT2B4 or UGT2B7
   Evidence: PMID 10529008, 8244999, 23756265

218. UDP-Glucuronosyltransferase (UGT) (hyodeoxycholic acid), EC 2.4.1.17
   UDP-glucuronate + hyodeoxycholate → H+ + UDP + Hyodeoxycholic acid-24glucuronide, HDCA-24G  (endoplasmic reticulum)
   Genes: UGT2A3 or UGT2A1 or UGT1A3
   Evidence: PMID 10529008, 8244999, 21995321, 23756265

219. UDP-Glucuronosyltransferase (UGT) ER (hyodeoxycholic acid), EC 2.4.1.17
   UDP-glucuronate + hyodeoxycholate → H+ + UDP + Hyodeoxycholic acid-6glucuronide, HDCA-6G  (endoplasmic reticulum)
   Genes: UGT2A3 or UGT2B4 or UGT2B7 or UGT2A1
   Evidence: PMID 10529008, 8244999, 23756265

220. UDP-Glucuronosyltransferase (UGT) ER (lithocholic acid), EC 2.4.1.17
   lithocholate + UDP-glucuronate → UDP + Lithocholic acid-24glucuronide, CDCA-24G  (endoplasmic reticulum)
   Genes: UGT2A3 or UGT2B7 or UGT2A1 or UGT1A3
   Evidence: PMID 17058234, 23756265, 25210150

221. UDP-Glucuronosyltransferase (UGT) ER (lithocholic acid), EC 2.4.1.17
   lithocholate + UDP-glucuronate → UDP + Lithocholic acid-3glucuronide, CDCA-3G  (endoplasmic reticulum)
   Genes: UGT2A3 or UGT2B7 or UGT2A1
   Evidence: PMID 17058234, 23756265, 25210150, 16749861, 10529008, 21995321

222. Taurodeoxycholic acid sulfotransferase, EC 2.8.2.14
   PAPS + taurodeoxycholate → H+ + PAP + Taurodeoxycholic acid 3-sulfate  (cytosol)
   Genes: SULT2A1
   Evidence: PMID 16949895, 19131563, 25210150

223. HMR_10080
   ATP + CoA + alpha-muricholic acid → AMP + PPi + alpha-muricholoyl-CoA  (cytosol)
   Evidence: PMID 17404808, 19498215

224. HMR_10092
   H2O + alpha-muricholoyl-CoA → CoA + H+ + alpha-muricholic acid  (cytosol)
   Evidence: PMID 12810727, 6884990

225. HMR_10094, EC 6.2.1.7
   ATP + CoA + beta-muricholic acid → AMP + PPi + beta-muricholoyl-CoA  (cytosol)
   Evidence: PMID 12810727, 6884990

226. HMR_10095
   H2O + beta-muricholoyl-CoA → CoA + H+ + beta-muricholic acid  (cytosol)
   Evidence: PMID 12810727, 6884990

227. HMR_10097, EC 6.2.1.7
   ATP + CoA + omega-muricholic acid → AMP + PPi + omega-muricholoyl-CoA  (cytosol)
   Evidence: PMID 12810727, 6884990

228. HMR_10098
   H2O + omega-muricholoyl-CoA → CoA + H+ + omega-muricholic acid  (cytosol)
   Evidence: PMID 12810727, 6884990

229. HMR_10105, EC 6.2.1.7
   ATP + CoA + hyocholic acid → AMP + PPi + hyocholoyl-CoA  (cytosol)
   Evidence: PMID 12810727, 6884990

230. HMR_10106
   H2O + hyocholoyl-CoA → CoA + H+ + hyocholic acid  (cytosol)
   Evidence: PMID 12810727, 6884990

231. HMR_10111, EC 6.2.1.7
   ATP + CoA + dehydrocholic acid → AMP + PPi + dehydrocholoyl-CoA  (cytosol)
   Evidence: PMID 12810727, 6884990

232. HMR_10112
   H2O + dehydrocholoyl-CoA → CoA + H+ + dehydrocholic acid  (cytosol)
   Evidence: PMID 12810727, 6884990

Subsystem: Bile acid biosynthesis